A KEGG organism pathway
Organism: Bdellovibrio sp. KM01 (Prokaryotes > Bacteria > Bdellovibrionota > Bdellovibrio)
Derived from the reference map by orthology, which does not show that the pathway is active here.

[Reaction sequence 1]
(1) Glycerone phosphate <=> D-Glyceraldehyde 3-phosphate. D-Glyceraldehyde 3-phosphate <=> Glycerone phosphate (R01015, EC 5.3.1.1). Catalysed by triosephosphate isomerase (TIM): HW988_14050.
(2) D-Glyceraldehyde 3-phosphate <=> 3-Phospho-D-glyceroyl phosphate. D-Glyceraldehyde 3-phosphate + Orthophosphate + NAD+ <=> 3-Phospho-D-glyceroyl phosphate + NADH + H+ (R01061, EC 1.2.1.12). Catalysed by glyceraldehyde 3-phosphate dehydrogenase (phosphorylating): gap (HW988_14060).
(3) 3-Phospho-D-glyceroyl phosphate <=> 3-Phospho-D-glycerate. ATP + 3-Phospho-D-glycerate <=> ADP + 3-Phospho-D-glyceroyl phosphate (R01512, EC 2.7.2.3). Catalysed by phosphoglycerate kinase: HW988_14055.
(4) 3-Phospho-D-glycerate <=> 2-Phospho-D-glycerate. 2-Phospho-D-glycerate <=> 3-Phospho-D-glycerate (R01518, EC 5.4.2.11). Catalysed by 2,3-bisphosphoglycerate-dependent phosphoglycerate mutase: gpmA (HW988_05765).
(5) 2-Phospho-D-glycerate <=> Phosphoenolpyruvate. 2-Phospho-D-glycerate <=> Phosphoenolpyruvate + H2O (R00658, EC 4.2.1.11). Catalysed by enolase 1/2/3: eno (HW988_15320).
(6) Phosphoenolpyruvate => Pyruvate. ATP + Pyruvate <=> ADP + Phosphoenolpyruvate (R00200, EC 2.7.1.40). Catalysed by pyruvate kinase: pyk (HW988_09225).

[Reaction sequence 2]
(1) Pyruvate + Thiamin diphosphate => 2-(alpha-Hydroxyethyl)thiamine diphosphate. Pyruvate + Thiamin diphosphate <=> 2-(alpha-Hydroxyethyl)thiamine diphosphate + CO2 (R00014, EC 1.2.4.1). Catalysed by pyruvate dehydrogenase E1 component: HW988_01945.
(2) 2-(alpha-Hydroxyethyl)thiamine diphosphate + Enzyme N6-(lipoyl)lysine <=> [Dihydrolipoyllysine-residue acetyltransferase] S-acetyldihydrolipoyllysine + Thiamin diphosphate (R03270, EC 1.2.4.1). Catalysed by pyruvate dehydrogenase E1 component: HW988_01945.
(3) [Dihydrolipoyllysine-residue acetyltransferase] S-acetyldihydrolipoyllysine <=> Acetyl-CoA + Enzyme N6-(dihydrolipoyl)lysine. Acetyl-CoA + Enzyme N6-(dihydrolipoyl)lysine <=> CoA + [Dihydrolipoyllysine-residue acetyltransferase] S-acetyldihydrolipoyllysine (R02569, EC 2.3.1.12). Catalysed by pyruvate dehydrogenase E2 component (dihydrolipoyllysine-residue acetyltransferase): HW988_15505.
  Alternative to steps 1-3: Pyruvate => Acetyl-CoA. Pyruvate + CoA + NAD+ <=> Acetyl-CoA + CO2 + NADH + H+ (R00209, EC 1.2.1.104). Catalysed by pyruvate dehydrogenase E1 component: HW988_01945; dihydrolipoyl dehydrogenase: lpdA (HW988_05710), lpdA (HW988_15515); pyruvate dehydrogenase E2 component (dihydrolipoyllysine-residue acetyltransferase): HW988_15505.
(4) Enzyme N6-(dihydrolipoyl)lysine <=> Enzyme N6-(lipoyl)lysine. Enzyme N6-(dihydrolipoyl)lysine + NAD+ <=> Enzyme N6-(lipoyl)lysine + NADH + H+ (R07618, EC 1.8.1.4). Catalysed by dihydrolipoyl dehydrogenase: lpdA.

[Reaction sequence 3 (genes listed for only part of it)]
(1) alpha-D-Glucose => alpha-D-Glucose 6-phosphate. Reaction R01786 or R02189 or R09085. No gene is listed for this step.
(2) alpha-D-Glucose 6-phosphate <=> D-Fructose 6-phosphate (R13199, EC 5.3.1.9). Catalysed by glucose-6-phosphate isomerase: HW988_15690.
(3) D-Fructose 6-phosphate => D-Fructose 1,6-bisphosphate. ATP + D-Fructose 6-phosphate <=> ADP + D-Fructose 1,6-bisphosphate (R00756, EC 2.7.1.11). Catalysed by 6-phosphofructokinase 1: pfkA (HW988_16675).
(4) D-Fructose 1,6-bisphosphate <=> Glycerone phosphate + D-Glyceraldehyde 3-phosphate (R01068, EC 4.1.2.13). Catalysed by fructose-bisphosphate aldolase, class I: HW988_11615.
(5) Glycerone phosphate <=> D-Glyceraldehyde 3-phosphate. Reaction R01015 (HW988_14050), as in step 1 of reaction sequence 1.
(6) D-Glyceraldehyde 3-phosphate <=> 3-Phospho-D-glyceroyl phosphate. Reaction R01061 (gap), as in step 2 of reaction sequence 1.
(7) 3-Phospho-D-glyceroyl phosphate <=> 3-Phospho-D-glycerate. Reaction R01512 (HW988_14055), as in step 3 of reaction sequence 1.
(8) 3-Phospho-D-glycerate <=> 2-Phospho-D-glycerate. Reaction R01518 (gpmA), as in step 4 of reaction sequence 1.
(9) 2-Phospho-D-glycerate <=> Phosphoenolpyruvate. Reaction R00658 (eno), as in step 5 of reaction sequence 1.
(10) Phosphoenolpyruvate => Pyruvate. Reaction R00200 (pyk), as in step 6 of reaction sequence 1.

[Further reactions]
  alpha-D-Glucose 6-phosphate <=> beta-D-Glucose 6-phosphate (R02739, EC 5.3.1.9). Catalysed by glucose-6-phosphate isomerase: HW988_15690.
  alpha-D-Glucose 6-phosphate <=> beta-D-Fructose 6-phosphate (R02740, EC 5.3.1.9). Catalysed by glucose-6-phosphate isomerase: HW988_15690.
  D-Glyceraldehyde 3-phosphate => 3-Phospho-D-glycerate. D-Glyceraldehyde 3-phosphate + NADP+ + H2O <=> 3-Phospho-D-glycerate + NADPH + H+ (R01058, EC 1.2.1.9). Catalysed by glyceraldehyde-3-phosphate dehydrogenase (NADP+): HW988_11180.
  Pyruvate <=> Phosphoenolpyruvate. ATP + Pyruvate + Orthophosphate <=> AMP + Phosphoenolpyruvate + Diphosphate (R00206, EC 2.7.9.1). Catalysed by pyruvate, orthophosphate dikinase: HW988_13605.
  Acetate => Acetyl-CoA. ATP + Acetate + CoA <=> AMP + Diphosphate + Acetyl-CoA (R00235, EC 6.2.1.1). Catalysed by acetyl-CoA synthetase: HW988_02360, acs (HW988_06280).
  Acetaldehyde <=> Acetate. Acetaldehyde + NAD+ + H2O <=> Acetate + NADH + H+ (R00710, EC 1.2.1.3). Catalysed by aldehyde dehydrogenase (NAD+): HW988_11275.
  Ethanol <=> Acetaldehyde. Ethanol + NADP+ <=> Acetaldehyde + NADPH + H+ (R00746, EC 1.1.1.2). Catalysed by alcohol dehydrogenase (NADP+): HW988_04965, HW988_01265.
  Ethanol <=> Acetaldehyde. Ethanol + NAD+ <=> Acetaldehyde + NADH + H+ (R00754, EC 1.1.1.1). Catalysed by S-(hydroxymethyl)glutathione dehydrogenase / alcohol dehydrogenase: HW988_18205.
  D-Glucose 1-phosphate <=> alpha-D-Glucose 6-phosphate (R00959, EC 5.4.2.2). Catalysed by phosphomannomutase / phosphoglucomutase: HW988_00060.

The pathway described above: Glycolysis / Gluconeogenesis - Bdellovibrio sp. KM01
KEGG pathway bdk00010
Class: Metabolism > Carbohydrate metabolism

[Modules complete in this genome]
  Glycolysis, core module involving three-carbon compounds (M00002)
  Pyruvate oxidation, pyruvate => acetyl-CoA (M00307)
